# 1,6-Anhydro-N-acetylmuramic Acid Recycling (SMP0477542, PW499112)

Organism: Bacteroides uniformis ATCC 8492
Category: Metabolite Pathway / Metabolic
Propagated by homology from SMP0002076

## Description
Most bacteria, including Escherichia coli, are composed of murein which protects and stabilizes the cell wall. Over half of the murein is broken down by Escherichia coli and recycled for the next generation. The main muropeptide is GlcNAc-anhydro-N-acetylmuramic acid (anhMurNAc)-l-Ala-γ-d-Glu-meso-Dap-d-Ala which enters the cytoplasm by AmpG protein. The peptide is then released from the muropeptide. 1,6-Anhydro-N-acetylmuramic acid (anhMurNAc) is recycled by its conversion to N-acetylglucosamine-phosphate (GlcNAc-P). The sugar is phosphorylated by anhydro-N-acetylmuramic acid kinase (AnmK) to produce MurNAc-P. Etherase cleaves MurNAc-P to produce N-acetyl-D-glucosamine 6-phosphate. The product can undergo further degradation or be recycled into peptidoglycan monomers. The pathway's final product is a peptidoglycan biosynthesis precursor, UDP-N-acetyl-α-D-muramate. The enzyme muropeptide ligase (mpl), attaches the recovered Ala-Glu-DAP tripeptide to the precursor UDP-N-acetyl-α-D-muramate to return to the peptide to the peptidoglycan biosynthetic pathway to synthesize the cell wall.